Pathway: Novobiocin biosynthesis - Betaproteobacteria bacterium UKL13-2
KEGG pathway beb00401
Organism: Betaproteobacteria bacterium UKL13-2 (Prokaryotes > Bacteria > Betaproteobacteria > unclassified Betaproteobacteria)
Genes are placed on KEGG's reference pathway by orthology. The organism may not use every step.
Class: Metabolism > Biosynthesis of other secondary metabolites

Reactions:
- L-Tyrosine <=> 3-(4-Hydroxyphenyl)pyruvate. L-Tyrosine + 2-Oxoglutarate <=> 3-(4-Hydroxyphenyl)pyruvate + L-Glutamate (R00734, EC 2.6.1.1, 2.6.1.9). Catalysed by aspartate aminotransferase: AEM42_08550; histidinol-phosphate aminotransferase: AEM42_03605, AEM42_09980.
- Prephenate => 3-(4-Hydroxyphenyl)pyruvate. Prephenate + NAD+ <=> 3-(4-Hydroxyphenyl)pyruvate + CO2 + NADH + H+ (R01728, EC 1.3.1.12). Catalysed by prephenate dehydrogenase: AEM42_09975.
